Biosynthesis of amino acids - Roseovarius phycicola
KEGG pathway rphc01230
Organism: Roseovarius phycicola (Prokaryotes > Bacteria > Alphaproteobacteria > Roseovarius)
The steps and any description are KEGG's general ones. This genome's genes are matched to them by orthology.
Only part of this genome's gene assignments is listed here.
Class: Pathway map

This map presents a modular architecture of the biosynthesis pathways of twenty amino acids, which may be viewed as consisting of the core part and its extensions. The core part is the KEGG module for conversion of three-carbon compounds from glyceraldehyde-3P to pyruvate, together with the pathways around serine and glycine. This KEGG module is the most conserved one in the KEGG MODULE database and is found in almost all the completely sequenced genomes. The extensions are the pathways containing the reaction modules RM001, RM033, RM032, and RM002 for biosynthesis of branched-chain amino acids (left) and basic amino acids (bottom), and the pathways for biosynthesis of histidine and aromatic amino acids (top right). It is interesting to note that the so-called essential amino acids that cannot be synthesized in human and other organisms generally appear in these extensions. Furthermore, the bottom extension of basic amino acids appears to be most divergent containing multiple pathways for lysine biosynthesis and multiple gene sets for arginine biosynthesis.

Valine/isoleucine biosynthesis, pyruvate => valine / 2-oxobutanoate => isoleucine (module M00019, complete in this genome)
1) Pyruvate => (S)-2-Acetolactate. (S)-2-Acetolactate + CO2 <=> 2 Pyruvate (R00226, EC 2.2.1.6). Catalysed by acetolactate synthase I/II/III large subunit: RZ517_03040, RZ517_10945, RZ517_13440, RZ517_14050; acetolactate synthase I/III small subunit: ilvN (RZ517_10955).
2) (S)-2-Acetolactate <=> 3-Hydroxy-3-methyl-2-oxobutanoic acid (R05071, EC 1.1.1.86). Catalysed by ketol-acid reductoisomerase: ilvC (RZ517_12980).
3) 3-Hydroxy-3-methyl-2-oxobutanoic acid => (R)-2,3-Dihydroxy-3-methylbutanoate. (R)-2,3-Dihydroxy-3-methylbutanoate + NADP+ <=> 3-Hydroxy-3-methyl-2-oxobutanoic acid + NADPH + H+ (R04440, EC 1.1.1.86). Catalysed by ketol-acid reductoisomerase: ilvC.
* Alternative to steps 2-3: (S)-2-Acetolactate => (R)-2,3-Dihydroxy-3-methylbutanoate. (R)-2,3-Dihydroxy-3-methylbutanoate + NADP+ <=> (S)-2-Acetolactate + NADPH + H+ (R04439, EC 1.1.1.86). Catalysed by ketol-acid reductoisomerase: ilvC.
4) (R)-2,3-Dihydroxy-3-methylbutanoate => 3-Methyl-2-oxobutanoic acid. (R)-2,3-Dihydroxy-3-methylbutanoate <=> 3-Methyl-2-oxobutanoic acid + H2O (R04441, EC 4.2.1.9). Catalysed by dihydroxy-acid dehydratase: ilvD (RZ517_03895).
5) 3-Methyl-2-oxobutanoic acid <=> L-Valine. L-Valine + 2-Oxoglutarate <=> 3-Methyl-2-oxobutanoic acid + L-Glutamate (R01214, EC 2.6.1.42). Catalysed by branched-chain amino acid aminotransferase: RZ517_00350, RZ517_00775, RZ517_17145.
6) New starting compound: 2-Oxobutanoate => (S)-2-Aceto-2-hydroxybutanoate. Pyruvate + 2-Oxobutanoate <=> (S)-2-Aceto-2-hydroxybutanoate + CO2 (R08648, EC 2.2.1.6). Catalysed by acetolactate synthase I/II/III large subunit: RZ517_03040, RZ517_10945, RZ517_13440, RZ517_14050; acetolactate synthase I/III small subunit: ilvN.
7) (S)-2-Aceto-2-hydroxybutanoate <=> (R)-3-Hydroxy-3-methyl-2-oxopentanoate (R05069, EC 1.1.1.86). Catalysed by ketol-acid reductoisomerase: ilvC.
8) (R)-3-Hydroxy-3-methyl-2-oxopentanoate => (R)-2,3-Dihydroxy-3-methylpentanoate. (R)-2,3-Dihydroxy-3-methylpentanoate + NADP+ <=> (R)-3-Hydroxy-3-methyl-2-oxopentanoate + NADPH + H+ (R05068, EC 1.1.1.86). Catalysed by ketol-acid reductoisomerase: ilvC.
9) (R)-2,3-Dihydroxy-3-methylpentanoate => (S)-3-Methyl-2-oxopentanoic acid. (R)-2,3-Dihydroxy-3-methylpentanoate <=> (S)-3-Methyl-2-oxopentanoic acid + H2O (R05070, EC 4.2.1.9). Catalysed by dihydroxy-acid dehydratase: ilvD.
10) (S)-3-Methyl-2-oxopentanoic acid <=> L-Isoleucine. L-Isoleucine + 2-Oxoglutarate <=> (S)-3-Methyl-2-oxopentanoic acid + L-Glutamate (R02199, EC 2.6.1.42). Catalysed by branched-chain amino acid aminotransferase: RZ517_00350, RZ517_00775, RZ517_17145.

Lysine biosynthesis, succinyl-DAP pathway, aspartate => lysine (module M00016, complete in this genome)
1) L-Aspartate => 4-Phospho-L-aspartate. ATP + L-Aspartate <=> ADP + 4-Phospho-L-aspartate (R00480, EC 2.7.2.4). Catalysed by aspartate kinase: RZ517_06350.
2) 4-Phospho-L-aspartate => L-Aspartate 4-semialdehyde. L-Aspartate 4-semialdehyde + Orthophosphate + NADP+ <=> 4-Phospho-L-aspartate + NADPH + H+ (R02291, EC 1.2.1.11). Catalysed by aspartate-semialdehyde dehydrogenase: RZ517_16980.
3) L-Aspartate 4-semialdehyde => (2S,4S)-4-Hydroxy-2,3,4,5-tetrahydrodipicolinate. L-Aspartate 4-semialdehyde + Pyruvate <=> (2S,4S)-4-Hydroxy-2,3,4,5-tetrahydrodipicolinate + H2O (R10147, EC 4.3.3.7). Catalysed by 4-hydroxy-tetrahydrodipicolinate synthase: RZ517_01400, RZ517_04075, dapA (RZ517_06790), dapA (RZ517_17220).
4) (2S,4S)-4-Hydroxy-2,3,4,5-tetrahydrodipicolinate => 2,3,4,5-Tetrahydrodipicolinate. 2,3,4,5-Tetrahydrodipicolinate + NAD+ + H2O <=> (2S,4S)-4-Hydroxy-2,3,4,5-tetrahydrodipicolinate + NADH + H+ (R04198, EC 1.17.1.8). Catalysed by 4-hydroxy-tetrahydrodipicolinate reductase: dapB (RZ517_01450). Alternatively: 2,3,4,5-Tetrahydrodipicolinate + NADP+ + H2O <=> (2S,4S)-4-Hydroxy-2,3,4,5-tetrahydrodipicolinate + NADPH + H+ (R04199, EC 1.17.1.8). Catalysed by 4-hydroxy-tetrahydrodipicolinate reductase: dapB.
5) 2,3,4,5-Tetrahydrodipicolinate => N-Succinyl-2-L-amino-6-oxoheptanedioate. Succinyl-CoA + 2,3,4,5-Tetrahydrodipicolinate + H2O <=> CoA + N-Succinyl-2-L-amino-6-oxoheptanedioate (R04365, EC 2.3.1.117). Catalysed by 2,3,4,5-tetrahydropyridine-2,6-dicarboxylate N-succinyltransferase: dapD (RZ517_16885).
6) N-Succinyl-2-L-amino-6-oxoheptanedioate => N-Succinyl-LL-2,6-diaminoheptanedioate. N-Succinyl-LL-2,6-diaminoheptanedioate + 2-Oxoglutarate <=> N-Succinyl-2-L-amino-6-oxoheptanedioate + L-Glutamate (R04475, EC 2.6.1.17). Catalysed by acetylornithine/N-succinyldiaminopimelate aminotransferase: RZ517_04790.
7) N-Succinyl-LL-2,6-diaminoheptanedioate => LL-2,6-Diaminoheptanedioate. N-Succinyl-LL-2,6-diaminoheptanedioate + H2O <=> Succinate + LL-2,6-Diaminoheptanedioate (R02734, EC 3.5.1.18). Catalysed by succinyl-diaminopimelate desuccinylase: RZ517_04155, dapE (RZ517_16910).
8) LL-2,6-Diaminoheptanedioate <=> meso-2,6-Diaminoheptanedioate (R02735, EC 5.1.1.7). Catalysed by diaminopimelate epimerase: dapF (RZ517_02855).
9) meso-2,6-Diaminoheptanedioate => L-Lysine. meso-2,6-Diaminoheptanedioate <=> L-Lysine + CO2 (R00451, EC 4.1.1.20). Catalysed by diaminopimelate decarboxylase: lysA (RZ517_01935).

Methionine biosynthesis, aspartate => homoserine => methionine (module M00017, complete in this genome)
1) L-Aspartate => 4-Phospho-L-aspartate. Reaction R00480 (RZ517_06350), as in step 1 of module M00016.
2) 4-Phospho-L-aspartate => L-Aspartate 4-semialdehyde. Reaction R02291 (RZ517_16980), as in step 2 of module M00016.
3) L-Aspartate 4-semialdehyde => L-Homoserine. L-Homoserine + NAD+ <=> L-Aspartate 4-semialdehyde + NADH + H+ (R01773, EC 1.1.1.3). Catalysed by homoserine dehydrogenase: RZ517_14005. Alternatively: L-Homoserine + NADP+ <=> L-Aspartate 4-semialdehyde + NADPH + H+ (R01775, EC 1.1.1.3). Catalysed by homoserine dehydrogenase: RZ517_14005.
4) L-Homoserine => O-Succinyl-L-homoserine. Succinyl-CoA + L-Homoserine <=> CoA + O-Succinyl-L-homoserine (R01777, EC 2.3.1.46). Catalysed by homoserine O-succinyltransferase/O-acetyltransferase: metA (RZ517_10085).
5) O-Succinyl-L-homoserine => L-Cystathionine. O-Succinyl-L-homoserine + L-Cysteine <=> L-Cystathionine + Succinate (R03260, EC 2.5.1.48). Catalysed by cystathionine gamma-synthase: RZ517_10990.
6) From the product of step 3: L-Homoserine => O-Phospho-L-homoserine. Reaction R01771.
7) O-Phospho-L-homoserine => L-Cystathionine. Reaction R13363.
8) L-Cystathionine => L-Homocysteine. L-Cystathionine + H2O <=> L-Homocysteine + Ammonia + Pyruvate (R01286, EC 4.4.1.13). Catalysed by cysteine-S-conjugate beta-lyase: RZ517_04645.
9) L-Homocysteine => L-Methionine. 5-Methyltetrahydrofolate + L-Homocysteine <=> Tetrahydrofolate + L-Methionine (R00946, EC 2.1.1.13). Catalysed by 5-methyltetrahydrofolate--homocysteine methyltransferase: bmt (RZ517_09475), RZ517_09650.

Shikimate pathway, phosphoenolpyruvate + erythrose-4P => chorismate (module M00022, complete in this genome)
1) Phosphoenolpyruvate + D-Erythrose 4-phosphate => 2-Dehydro-3-deoxy-D-arabino-heptonate 7-phosphate. Phosphoenolpyruvate + D-Erythrose 4-phosphate + H2O <=> 2-Dehydro-3-deoxy-D-arabino-heptonate 7-phosphate + Orthophosphate (R01826, EC 2.5.1.54). Catalysed by 3-deoxy-7-phosphoheptulonate synthase: RZ517_10230.
2) 2-Dehydro-3-deoxy-D-arabino-heptonate 7-phosphate => 3-Dehydroquinate. 2-Dehydro-3-deoxy-D-arabino-heptonate 7-phosphate <=> 3-Dehydroquinate + Orthophosphate (R03083, EC 4.2.3.4). Catalysed by 3-dehydroquinate synthase: aroB (RZ517_11030).
3) 3-Dehydroquinate => 3-Dehydroshikimate. 3-Dehydroquinate <=> 3-Dehydroshikimate + H2O (R03084, EC 4.2.1.10). Catalysed by 3-dehydroquinate dehydratase II: aroQ (RZ517_10390).
4) 3-Dehydroshikimate => Shikimate. Shikimate + NADP+ <=> 3-Dehydroshikimate + NADPH + H+ (R02413, EC 1.1.1.25). Catalysed by shikimate dehydrogenase: RZ517_00875.
5) Shikimate => Shikimate 3-phosphate. ATP + Shikimate <=> ADP + Shikimate 3-phosphate (R02412, EC 2.7.1.71). Catalysed by shikimate kinase: RZ517_11035.
6) Shikimate 3-phosphate => 5-O-(1-Carboxyvinyl)-3-phosphoshikimate. Phosphoenolpyruvate + Shikimate 3-phosphate <=> Orthophosphate + 5-O-(1-Carboxyvinyl)-3-phosphoshikimate (R03460, EC 2.5.1.19). Catalysed by 3-phosphoshikimate 1-carboxyvinyltransferase: aroA (RZ517_04945).
7) 5-O-(1-Carboxyvinyl)-3-phosphoshikimate => Chorismate. 5-O-(1-Carboxyvinyl)-3-phosphoshikimate <=> Chorismate + Orthophosphate (R01714, EC 4.2.3.5). Catalysed by chorismate synthase: aroC (RZ517_02320).

Tryptophan biosynthesis, chorismate => tryptophan (module M00023, complete in this genome)
1) Chorismate => Anthranilate. Chorismate + Ammonia <=> Anthranilate + Pyruvate + H2O (R00985, EC 4.1.3.27). Catalysed by anthranilate synthase component I: trpE (RZ517_11200); anthranilate synthase component II: RZ517_11225. Alternatively: Chorismate + L-Glutamine <=> Anthranilate + Pyruvate + L-Glutamate (R00986, EC 4.1.3.27). Catalysed by anthranilate synthase component I: trpE; anthranilate synthase component II: RZ517_11225.
2) Anthranilate => N-(5-Phospho-D-ribosyl)anthranilate. N-(5-Phospho-D-ribosyl)anthranilate + Diphosphate <=> Anthranilate + 5-Phospho-alpha-D-ribose 1-diphosphate (R01073, EC 2.4.2.18). Catalysed by anthranilate phosphoribosyltransferase: trpD (RZ517_11230).
3) N-(5-Phospho-D-ribosyl)anthranilate <=> 1-(2-Carboxyphenylamino)-1-deoxy-D-ribulose 5-phosphate (R03509, EC 5.3.1.24). Catalysed by phosphoribosylanthranilate isomerase: RZ517_05210.
4) 1-(2-Carboxyphenylamino)-1-deoxy-D-ribulose 5-phosphate => Indoleglycerol phosphate. 1-(2-Carboxyphenylamino)-1-deoxy-D-ribulose 5-phosphate <=> Indoleglycerol phosphate + CO2 + H2O (R03508, EC 4.1.1.48). Catalysed by indole-3-glycerol phosphate synthase: trpC (RZ517_11235).
5) Indoleglycerol phosphate => L-Tryptophan. L-Serine + Indoleglycerol phosphate <=> L-Tryptophan + D-Glyceraldehyde 3-phosphate + H2O (R02722, EC 4.2.1.20). Catalysed by tryptophan synthase alpha chain: trpA (RZ517_05290); tryptophan synthase beta chain: trpB (RZ517_05225).

Ornithine biosynthesis, glutamate => ornithine (module M00028, complete in this genome)
1) L-Glutamate => N-Acetyl-L-glutamate. Acetyl-CoA + L-Glutamate <=> CoA + N-Acetyl-L-glutamate (R00259, EC 2.3.1.1). Catalysed by glutamate N-acetyltransferase / amino-acid N-acetyltransferase: argJ (RZ517_00630).
2) N-Acetyl-L-glutamate => N-Acetyl-L-glutamate 5-phosphate. ATP + N-Acetyl-L-glutamate <=> ADP + N-Acetyl-L-glutamate 5-phosphate (R02649, EC 2.7.2.8). Catalysed by acetylglutamate kinase: argB (RZ517_01985).
3) N-Acetyl-L-glutamate 5-phosphate => N-Acetyl-L-glutamate 5-semialdehyde. N-Acetyl-L-glutamate 5-semialdehyde + Orthophosphate + NADP+ <=> N-Acetyl-L-glutamate 5-phosphate + NADPH + H+ (R03443, EC 1.2.1.38). Catalysed by N-acetyl-gamma-glutamyl-phosphate reductase: argC (RZ517_11335).
4) N-Acetyl-L-glutamate 5-semialdehyde => N-Acetylornithine. N-Acetylornithine + 2-Oxoglutarate <=> N-Acetyl-L-glutamate 5-semialdehyde + L-Glutamate (R02283, EC 2.6.1.11). Catalysed by acetylornithine/N-succinyldiaminopimelate aminotransferase: RZ517_04790.
5) N-Acetylornithine => L-Ornithine. N-Acetylornithine + H2O <=> Acetate + L-Ornithine (R00669, EC 3.5.1.16). Catalysed by acetylornithine deacetylase: RZ517_05430, argE (RZ517_13100), argE (RZ517_16210). Alternatively: N-Acetylornithine + L-Glutamate <=> L-Ornithine + N-Acetyl-L-glutamate (R02282, EC 2.3.1.35). Catalysed by glutamate N-acetyltransferase / amino-acid N-acetyltransferase: argJ.

Glycolysis, core module involving three-carbon compounds (module M00002, complete in this genome)
1) Glycerone phosphate <=> D-Glyceraldehyde 3-phosphate. D-Glyceraldehyde 3-phosphate <=> Glycerone phosphate (R01015, EC 5.3.1.1). Catalysed by triosephosphate isomerase (TIM): tpiA (RZ517_08905).
2) D-Glyceraldehyde 3-phosphate <=> 3-Phospho-D-glyceroyl phosphate. D-Glyceraldehyde 3-phosphate + Orthophosphate + NAD+ <=> 3-Phospho-D-glyceroyl phosphate + NADH + H+ (R01061, EC 1.2.1.12). Catalysed by glyceraldehyde 3-phosphate dehydrogenase (phosphorylating): gap (RZ517_09130), gap (RZ517_09150), gap (RZ517_14215), RZ517_14270.
3) 3-Phospho-D-glyceroyl phosphate <=> 3-Phospho-D-glycerate. ATP + 3-Phospho-D-glycerate <=> ADP + 3-Phospho-D-glyceroyl phosphate (R01512, EC 2.7.2.3). Catalysed by phosphoglycerate kinase: RZ517_12705.
4) 3-Phospho-D-glycerate <=> 2-Phospho-D-glycerate. 2-Phospho-D-glycerate <=> 3-Phospho-D-glycerate (R01518, EC 5.4.2.12). Catalysed by 2,3-bisphosphoglycerate-independent phosphoglycerate mutase: gpmI (RZ517_17385).
5) 2-Phospho-D-glycerate <=> Phosphoenolpyruvate. 2-Phospho-D-glycerate <=> Phosphoenolpyruvate + H2O (R00658, EC 4.2.1.11). Catalysed by enolase 1/2/3: eno (RZ517_10820).
6) Phosphoenolpyruvate => Pyruvate. ATP + Pyruvate <=> ADP + Phosphoenolpyruvate (R00200, EC 2.7.1.40). Catalysed by pyruvate kinase: pyk (RZ517_03105).

Pentose phosphate pathway, non-oxidative phase, fructose-6P => ribose-5P (module M00007, complete in this genome)
1) D-Fructose 6-phosphate + D-Glyceraldehyde 3-phosphate <=> D-Erythrose 4-phosphate + D-Xylulose 5-phosphate (R01067, EC 2.2.1.1). Catalysed by transketolase: tkt (RZ517_09155).
2) D-Erythrose 4-phosphate + D-Fructose 6-phosphate <=> Sedoheptulose 7-phosphate + D-Glyceraldehyde 3-phosphate. Sedoheptulose 7-phosphate + D-Glyceraldehyde 3-phosphate <=> D-Erythrose 4-phosphate + D-Fructose 6-phosphate (R08575, EC 2.2.1.2). Catalysed by transaldolase: fsa (RZ517_14735).
3) Sedoheptulose 7-phosphate + D-Glyceraldehyde 3-phosphate <=> D-Ribose 5-phosphate + D-Xylulose 5-phosphate (R01641, EC 2.2.1.1). Catalysed by transketolase: tkt.
4) D-Xylulose 5-phosphate <=> D-Ribulose 5-phosphate. D-Ribulose 5-phosphate <=> D-Xylulose 5-phosphate (R01529, EC 5.1.3.1). Catalysed by ribulose-phosphate 3-epimerase: rpe (RZ517_04145).
5) D-Ribulose 5-phosphate <=> D-Ribose 5-phosphate. D-Ribose 5-phosphate <=> D-Ribulose 5-phosphate (R01056, EC 5.3.1.6). Catalysed by ribose 5-phosphate isomerase A: rpiA (RZ517_01500).

Serine biosynthesis, glycerate-3P => serine (module M00020, complete in this genome)
1) 3-Phospho-D-glycerate <=> 3-Phosphonooxypyruvate. 3-Phospho-D-glycerate + NAD+ <=> 3-Phosphonooxypyruvate + NADH + H+ (R01513, EC 1.1.1.95). Catalysed by D-3-phosphoglycerate dehydrogenase / 2-oxoglutarate reductase: serA (RZ517_00255).
2) 3-Phosphonooxypyruvate <=> O-Phospho-L-serine. O-Phospho-L-serine + 2-Oxoglutarate <=> 3-Phosphonooxypyruvate + L-Glutamate (R04173, EC 2.6.1.52). Catalysed by phosphoserine aminotransferase: RZ517_00260.
3) O-Phospho-L-serine => L-Serine. O-Phospho-L-serine + H2O <=> L-Serine + Orthophosphate (R00582, EC 3.1.3.3). Catalysed by phosphoserine phosphatase: serB (RZ517_00265).

Phenylalanine biosynthesis, chorismate => phenylpyruvate => phenylalanine (module M00024, complete in this genome)
1) Chorismate <=> Prephenate (R01715, EC 5.4.99.5). Catalysed by chorismate mutase: RZ517_03375.
2) Prephenate => Phenylpyruvate. Prephenate <=> Phenylpyruvate + H2O + CO2 (R01373, EC 4.2.1.51). Catalysed by prephenate dehydratase: RZ517_03860.
3) Phenylpyruvate => L-Phenylalanine. L-Phenylalanine + 2-Oxoglutarate <=> Phenylpyruvate + L-Glutamate (R00694, EC 2.6.1.1, 2.6.1.57, 2.6.1.9). Catalysed by aspartate aminotransferase: RZ517_12870; histidinol-phosphate aminotransferase: RZ517_01380, hisC (RZ517_04365), RZ517_06105; aromatic-amino-acid transaminase: RZ517_01625.

Tyrosine biosynthesis, chorismate => arogenate => tyrosine (module M00040, complete in this genome)
1) Chorismate => Prephenate. Reaction R01715 (RZ517_03375), as in step 1 of module M00024.
2) Prephenate => L-Arogenate. Oxaloacetate + L-Arogenate <=> L-Aspartate + Prephenate (R01731, EC 2.6.1.57). Catalysed by aromatic-amino-acid transaminase: RZ517_01625.
3) L-Arogenate => L-Tyrosine. L-Arogenate + NAD+ <=> L-Tyrosine + CO2 + NADH + H+ (R00732, EC 1.3.1.43). Catalysed by cyclohexadieny/prephenate dehydrogenase: RZ517_04370.

Citrate cycle, first carbon oxidation, oxaloacetate => 2-oxoglutarate (module M00010, complete in this genome)
1) Oxaloacetate + Acetyl-CoA => Citrate. Citrate + CoA <=> Acetyl-CoA + H2O + Oxaloacetate (R00351, EC 2.3.3.1). Catalysed by citrate synthase: gltA (RZ517_11265).
2) Citrate => Isocitrate. Citrate <=> cis-Aconitate + H2O (R01325, EC 4.2.1.3). Catalysed by aconitate hydratase A / 2-methylisocitrate dehydratase: acnA (RZ517_03800). Then: Isocitrate <=> cis-Aconitate + H2O (R01900, EC 4.2.1.3). Catalysed by aconitate hydratase A / 2-methylisocitrate dehydratase: acnA. Alternatively: Citrate <=> Isocitrate (R01324, EC 4.2.1.3). Catalysed by aconitate hydratase A / 2-methylisocitrate dehydratase: acnA.
3) Isocitrate => 2-Oxoglutarate. Isocitrate + NADP+ <=> Oxalosuccinate + NADPH + H+ (R01899, EC 1.1.1.42). Catalysed by isocitrate dehydrogenase: RZ517_15435. Then: Oxalosuccinate <=> 2-Oxoglutarate + CO2 (R00268, EC 1.1.1.42). Catalysed by isocitrate dehydrogenase: RZ517_15435. Alternatively: Isocitrate + NADP+ <=> 2-Oxoglutarate + CO2 + NADPH + H+ (R00267, EC 1.1.1.42). Catalysed by isocitrate dehydrogenase: RZ517_15435.

Proline biosynthesis, glutamate => proline (module M00015, complete in this genome)
1) L-Glutamate => L-Glutamyl 5-phosphate. ATP + L-Glutamate <=> ADP + L-Glutamyl 5-phosphate (R00239, EC 2.7.2.11). Catalysed by glutamate 5-kinase: proB (RZ517_09755).
2) L-Glutamyl 5-phosphate => L-Glutamate 5-semialdehyde. L-Glutamate 5-semialdehyde + Orthophosphate + NADP+ <=> L-Glutamyl 5-phosphate + NADPH + H+ (R03313, EC 1.2.1.41). Catalysed by glutamate-5-semialdehyde dehydrogenase: RZ517_09760.
3) L-Glutamate 5-semialdehyde => (S)-1-Pyrroline-5-carboxylate. L-Glutamate 5-semialdehyde <=> (S)-1-Pyrroline-5-carboxylate + H2O (R03314). Non-enzymatic.
4) (S)-1-Pyrroline-5-carboxylate => L-Proline. L-Proline + NADP+ <=> (S)-1-Pyrroline-5-carboxylate + NADPH + H+ (R01251, EC 1.5.1.2). Catalysed by pyrroline-5-carboxylate reductase: proC (RZ517_04910), RZ517_06775.

Cysteine biosynthesis, serine => cysteine (module M00021, complete in this genome)
1) L-Serine => O-Acetyl-L-serine. L-Serine + Acetyl-CoA <=> O-Acetyl-L-serine + CoA (R00586, EC 2.3.1.30). Catalysed by serine O-acetyltransferase: cysE (RZ517_08580).
2) O-Acetyl-L-serine + Hydrogen sulfide => L-Cysteine. O-Acetyl-L-serine + Hydrogen sulfide <=> L-Cysteine + Acetate (R00897, EC 2.5.1.47). Catalysed by cysteine synthase: RZ517_00440, RZ517_08585, RZ517_09625, cysK (RZ517_17620).

Histidine biosynthesis, PRPP => histidine (module M00026, partly present)
1) 5-Phospho-alpha-D-ribose 1-diphosphate => 1-(5-Phospho-D-ribosyl)-ATP. 1-(5-Phospho-D-ribosyl)-ATP + Diphosphate <=> ATP + 5-Phospho-alpha-D-ribose 1-diphosphate (R01071, EC 2.4.2.17). Catalysed by ATP phosphoribosyltransferase: hisG (RZ517_05985).
2) 1-(5-Phospho-D-ribosyl)-ATP => Phosphoribosyl-AMP. 1-(5-Phospho-D-ribosyl)-ATP + H2O <=> Phosphoribosyl-AMP + Diphosphate (R04035, EC 3.6.1.31). Catalysed by phosphoribosyl-ATP pyrophosphohydrolase: RZ517_06845.
3) Phosphoribosyl-AMP => 5-(5-Phospho-D-ribosylaminoformimino)-1-(5-phosphoribosyl)-imidazole-4-carboxamide. Phosphoribosyl-AMP + H2O <=> 5-(5-Phospho-D-ribosylaminoformimino)-1-(5-phosphoribosyl)-imidazole-4-carboxamide (R04037, EC 3.5.4.19). Catalysed by phosphoribosyl-AMP cyclohydrolase: hisI (RZ517_10015).
4) 5-(5-Phospho-D-ribosylaminoformimino)-1-(5-phosphoribosyl)-imidazole-4-carboxamide <=> N-(5'-Phospho-D-1'-ribulosylformimino)-5-amino-1-(5''-phospho-D-ribosyl)-4-imidazolecarboxamide (R04640, EC 5.3.1.16). Catalysed by phosphoribosylformimino-5-aminoimidazole carboxamide ribotide isomerase: hisA (RZ517_06860), RZ517_08470.
5) N-(5'-Phospho-D-1'-ribulosylformimino)-5-amino-1-(5''-phospho-D-ribosyl)-4-imidazolecarboxamide => D-erythro-1-(Imidazol-4-yl)glycerol 3-phosphate. N-(5'-Phospho-D-1'-ribulosylformimino)-5-amino-1-(5''-phospho-D-ribosyl)-4-imidazolecarboxamide + L-Glutamine <=> D-erythro-1-(Imidazol-4-yl)glycerol 3-phosphate + 1-(5'-Phosphoribosyl)-5-amino-4-imidazolecarboxamide + L-Glutamate (R04558, EC 4.3.2.10). Catalysed by imidazole glycerol-phosphate synthase subunit HisF: hisF (RZ517_06850); imidazole glycerol-phosphate synthase subunit HisH: hisH (RZ517_06870).
6) D-erythro-1-(Imidazol-4-yl)glycerol 3-phosphate => 3-(Imidazol-4-yl)-2-oxopropyl phosphate. D-erythro-1-(Imidazol-4-yl)glycerol 3-phosphate <=> 3-(Imidazol-4-yl)-2-oxopropyl phosphate + H2O (R03457, EC 4.2.1.19). Catalysed by imidazoleglycerol-phosphate dehydratase: hisB (RZ517_06875).
7) 3-(Imidazol-4-yl)-2-oxopropyl phosphate => L-Histidinol phosphate. L-Histidinol phosphate + 2-Oxoglutarate <=> 3-(Imidazol-4-yl)-2-oxopropyl phosphate + L-Glutamate (R03243, EC 2.6.1.9). Catalysed by histidinol-phosphate aminotransferase: RZ517_01380, hisC, RZ517_06105.
8) L-Histidinol phosphate => L-Histidinol. Reaction R03013.
9) L-Histidinol => L-Histidinal. L-Histidinol + NAD+ <=> L-Histidinal + NADH + H+ (R03012, EC 1.1.1.23). Catalysed by histidinol dehydrogenase: hisD (RZ517_04305).
10) L-Histidinal => L-Histidine. L-Histidinal + H2O + NAD+ <=> L-Histidine + NADH + H+ (R01163, EC 1.1.1.23). Catalysed by histidinol dehydrogenase: hisD.

Arginine biosynthesis, glutamate => acetylcitrulline => arginine (module M00845, partly present)
1) L-Glutamate => N-Acetyl-L-glutamate. Reaction R00259 (argJ), as in step 1 of module M00028.
2) N-Acetyl-L-glutamate => N-Acetyl-L-glutamate 5-phosphate. Reaction R02649 (argB), as in step 2 of module M00028.
3) N-Acetyl-L-glutamate 5-phosphate => N-Acetyl-L-glutamate 5-semialdehyde. Reaction R03443 (argC), as in step 3 of module M00028.
4) N-Acetyl-L-glutamate 5-semialdehyde => N-Acetylornithine. Reaction R02283 (RZ517_04790), as in step 4 of module M00028.
5) N-Acetylornithine + Carbamoyl phosphate => N-Acetyl-L-citrulline. Reaction R07245.
6) N-Acetyl-L-citrulline => L-Citrulline. N-Acetyl-L-citrulline + H2O <=> Acetate + L-Citrulline (R09107, EC 3.5.1.16). Catalysed by acetylornithine deacetylase: RZ517_05430, argE.
7) L-Citrulline + L-Aspartate => N-(L-Arginino)succinate. Reaction R01954.
8) N-(L-Arginino)succinate => L-Arginine + Fumarate. N-(L-Arginino)succinate <=> Fumarate + L-Arginine (R01086, EC 4.3.2.1). Catalysed by argininosuccinate lyase: argH (RZ517_01950).

Tyrosine biosynthesis, chorismate => HPP => tyrosine (module M00025, partly present)
1) Chorismate => Prephenate. Reaction R01715 (RZ517_03375), as in step 1 of module M00024.
2) Prephenate => 3-(4-Hydroxyphenyl)pyruvate. Prephenate + NAD+ <=> 3-(4-Hydroxyphenyl)pyruvate + CO2 + NADH + H+ (R01728, EC 1.3.1.12). Catalysed by cyclohexadieny/prephenate dehydrogenase: RZ517_04370.
3) 3-(4-Hydroxyphenyl)pyruvate => L-Tyrosine. L-Tyrosine + 2-Oxoglutarate <=> 3-(4-Hydroxyphenyl)pyruvate + L-Glutamate (R00734, EC 2.6.1.1, 2.6.1.57, 2.6.1.9). Catalysed by aspartate aminotransferase: RZ517_12870; histidinol-phosphate aminotransferase: RZ517_01380, hisC, RZ517_06105; aromatic-amino-acid transaminase: RZ517_01625.

Urea cycle (module M00029, partly present)
1) Ammonia => Carbamoyl phosphate. Reaction R00149.
2) Carbamoyl phosphate + L-Ornithine => L-Citrulline. Carbamoyl phosphate + L-Ornithine <=> Orthophosphate + L-Citrulline (R01398, EC 2.1.3.3). Catalysed by ornithine carbamoyltransferase: argF (RZ517_04795).
3) L-Citrulline + L-Aspartate => N-(L-Arginino)succinate. Reaction R01954.
4) N-(L-Arginino)succinate => L-Arginine + Fumarate. Reaction R01086 (argH), as in step 8 of module M00845.
5) L-Arginine => L-Ornithine + Urea. L-Arginine + H2O <=> L-Ornithine + Urea (R00551, EC 3.5.3.1). Catalysed by arginase: rocF (RZ517_11125).

Isoleucine biosynthesis, pyruvate => 2-oxobutanoate (module M00535, partly present)
1) Pyruvate => (R)-2-Methylmalate. Reaction R07399.
2) (R)-2-Methylmalate => 2-Methylmaleate. (R)-2-Methylmalate <=> 2-Methylmaleate + H2O (R03896, EC 4.2.1.35). Catalysed by 3-isopropylmalate/(R)-2-methylmalate dehydratase large subunit: leuC (RZ517_00335); 3-isopropylmalate/(R)-2-methylmalate dehydratase small subunit: leuD (RZ517_00330).
3) 2-Methylmaleate => D-erythro-3-Methylmalate. 2-Methylmaleate + H2O <=> D-erythro-3-Methylmalate (R03898, EC 4.2.1.35). Catalysed by 3-isopropylmalate/(R)-2-methylmalate dehydratase large subunit: leuC; 3-isopropylmalate/(R)-2-methylmalate dehydratase small subunit: leuD.
4) D-erythro-3-Methylmalate => 2-Oxobutanoate. 2-Oxobutanoate + CO2 + NADH + H+ <=> D-erythro-3-Methylmalate + NAD+ (R00994, EC 1.1.1.85). Catalysed by 3-isopropylmalate dehydrogenase: leuB (RZ517_00310), RZ517_13415.

Further reactions
* L-Threonine => 2-Oxobutanoate. L-Threonine <=> 2-Oxobutanoate + Ammonia (R00996, EC 4.3.1.19). Catalysed by threonine dehydratase: RZ517_13245, RZ517_16880.
* L-Methionine => S-Adenosyl-L-methionine. Orthophosphate + Diphosphate + S-Adenosyl-L-methionine <=> ATP + L-Methionine + H2O (R00177, EC 2.5.1.6). Catalysed by S-adenosylmethionine synthetase: metK (RZ517_13150).
* O-Phospho-L-homoserine => L-Threonine. O-Phospho-L-homoserine + H2O <=> L-Threonine + Orthophosphate (R01466, EC 4.2.3.1). Catalysed by threonine synthase: thrC (RZ517_14450).
* D-Fructose 1,6-bisphosphate <=> D-Glyceraldehyde 3-phosphate. D-Fructose 1,6-bisphosphate <=> Glycerone phosphate + D-Glyceraldehyde 3-phosphate (R01068, EC 4.1.2.13). Catalysed by fructose-bisphosphate aldolase, class I: RZ517_12720.
* L-Arogenate => L-Phenylalanine. L-Arogenate <=> L-Phenylalanine + H2O + CO2 (R00691, EC 4.2.1.51). Catalysed by prephenate dehydratase: RZ517_03860.
* D-Ribose 5-phosphate => 5-Phospho-alpha-D-ribose 1-diphosphate. ATP + D-Ribose 5-phosphate <=> AMP + 5-Phospho-alpha-D-ribose 1-diphosphate (R01049, EC 2.7.6.1). Catalysed by ribose-phosphate pyrophosphokinase: RZ517_04450.
* Pyruvate => Oxaloacetate. ATP + Pyruvate + HCO3- <=> ADP + Orthophosphate + Oxaloacetate (R00344, EC 6.4.1.1). Catalysed by pyruvate carboxylase: pyc (RZ517_06920).
* 3-Methyl-2-oxobutanoic acid => alpha-Isopropylmalate. alpha-Isopropylmalate + CoA <=> Acetyl-CoA + 3-Methyl-2-oxobutanoic acid + H2O (R01213, EC 2.3.3.13). Catalysed by 2-isopropylmalate synthase: cimA (RZ517_08660), RZ517_15195.
* alpha-Isopropylmalate => (2R,3S)-3-Isopropylmalate. (2R,3S)-3-Isopropylmalate <=> alpha-Isopropylmalate (R10170, EC 4.2.1.33). Catalysed by 3-isopropylmalate/(R)-2-methylmalate dehydratase large subunit: leuC; 3-isopropylmalate/(R)-2-methylmalate dehydratase small subunit: leuD.
* (2R,3S)-3-Isopropylmalate => 4-Methyl-2-oxopentanoate. (2R,3S)-3-Isopropylmalate + NAD+ <=> 4-Methyl-2-oxopentanoate + CO2 + NADH + H+ (R10052, EC 1.1.1.85). Catalysed by 3-isopropylmalate dehydrogenase: leuB, RZ517_13415.
* L-Aspartate <=> Oxaloacetate. L-Aspartate + 2-Oxoglutarate <=> Oxaloacetate + L-Glutamate (R00355, EC 2.6.1.1). Catalysed by aspartate aminotransferase: RZ517_12870.
* L-Glutamate => L-Glutamine. ATP + L-Glutamate + Ammonia <=> ADP + Orthophosphate + L-Glutamine (R00253, EC 6.3.1.2). Catalysed by glutamine synthetase: RZ517_04035, RZ517_07950, glnT (RZ517_11410), glnA (RZ517_11650), RZ517_12730, RZ517_12740.
* L-Glutamine => L-Glutamate. 2 L-Glutamate + NADP+ <=> L-Glutamine + 2-Oxoglutarate + NADPH + H+ (R00114, EC 1.4.1.13). Catalysed by glutamate synthase (NADPH) large chain: gltB (RZ517_00480); glutamate synthase (NADPH) small chain: RZ517_00490.
* L-Threonine <=> Glycine. L-Threonine <=> Glycine + Acetaldehyde (R00751, EC 4.1.2.48). Catalysed by threonine aldolase: RZ517_04465.
* Glycine <=> L-Serine. 5,10-Methylenetetrahydrofolate + Glycine + H2O <=> Tetrahydrofolate + L-Serine (R00945, EC 2.1.2.1). Catalysed by glycine hydroxymethyltransferase: RZ517_01335, glyA (RZ517_14375).
* L-Serine => Pyruvate. L-Serine <=> Pyruvate + Ammonia (R00220, EC 4.3.1.17, 4.3.1.19). Catalysed by L-serine dehydratase: RZ517_01505; threonine dehydratase: RZ517_13245, RZ517_16880.
* L-Ornithine => L-Proline. L-Ornithine <=> L-Proline + Ammonia (R00671, EC 4.3.1.12). Catalysed by ornithine cyclodeaminase: RZ517_11130.
* (S)-1-Pyrroline-5-carboxylate => L-Proline. L-Proline + NAD+ <=> (S)-1-Pyrroline-5-carboxylate + NADH + H+ (R01248, EC 1.5.1.2). Catalysed by pyrroline-5-carboxylate reductase: proC, RZ517_06775.
* O-Phospho-L-serine => L-Cysteine. O-Phospho-L-serine + Hydrogen sulfide <=> L-Cysteine + Orthophosphate (R07274, EC 2.5.1.47). Catalysed by cysteine synthase: RZ517_00440, RZ517_08585, RZ517_09625, cysK.
* L-Histidinol => L-Histidine. L-Histidinol + 2 NAD+ + H2O <=> L-Histidine + 2 NADH + 2 H+ (R01158, EC 1.1.1.23). Catalysed by histidinol dehydrogenase: hisD.
* L-Leucine <=> 4-Methyl-2-oxopentanoate. L-Leucine + 2-Oxoglutarate <=> 4-Methyl-2-oxopentanoate + L-Glutamate (R01090, EC 2.6.1.42). Catalysed by branched-chain amino acid aminotransferase: RZ517_00350, RZ517_00775, RZ517_17145.

Modules complete in this genome
* Valine/isoleucine biosynthesis, pyruvate => valine / 2-oxobutanoate => isoleucine (M00019)
* Serine biosynthesis, glycerate-3P => serine (M00020)
* Cysteine biosynthesis, serine => cysteine (M00021)
* Shikimate pathway, phosphoenolpyruvate + erythrose-4P => chorismate (M00022)
* Tryptophan biosynthesis, chorismate => tryptophan (M00023)
* Phenylalanine biosynthesis, chorismate => phenylpyruvate => phenylalanine (M00024)
* Ornithine biosynthesis, glutamate => ornithine (M00028)
* Tyrosine biosynthesis, chorismate => arogenate => tyrosine (M00040)
* Citrate cycle, first carbon oxidation, oxaloacetate => 2-oxoglutarate (M00010)
* Glycolysis, core module involving three-carbon compounds (M00002)
* PRPP biosynthesis, ribose-5P => PRPP (M00005)
* Pentose phosphate pathway, non-oxidative phase, fructose-6P => ribose-5P (M00007)
* Proline biosynthesis, glutamate => proline (M00015)
* Lysine biosynthesis, succinyl-DAP pathway, aspartate => lysine (M00016)
* Methionine biosynthesis, aspartate => homoserine => methionine (M00017)
* Isoleucine biosynthesis, threonine => 2-oxobutanoate => isoleucine (M00570)
* Leucine biosynthesis, 2-oxoisovalerate => 2-oxoisocaproate (M00432)
